Methane metabolism in Gardnerella vaginalis
Subsystem of 2702.105 (emmamglass/bacterialvaginosis_interactions), a genome-scale metabolic model of Gardnerella vaginalis. It holds 3 reactions and 3 genes.
The model file names no subsystems; reactions are grouped by the subsystem or pathway that their identifiers have in BiGG, VMH, KEGG or MetaCyc, so a group may be only a fragment of its pathway.
The model names genes by KEGG entries, such as gvg:HMPREF0421_20056. These are probably homologs, not this organism's own genes.

- Glycerone-phosphate + Glyceraldehyde3-phosphate <-> D-fructose-1,6-bisphosphate in the cytosol. Fructose-Bisphosphate Aldolase, Putative (EC 4.1.2.13), encoded by gvg:HMPREF0421_20056.
- CO2 + 3 H+ + Reducedferredoxin <-> CO + H2O + Oxidizedferredoxin in the cytosol. carbon-monoxide,water:ferredoxin oxidoreductase (EC 1.2.7.4), encoded by cthm:CFE_0172.
- D-arabino-6-Phospho-hex-3-ulose <-> D-fructose-6-phosphate in the cytosol. D-Arabino-Hex-3-Ulose-6-Phosphate Isomerase (EC 5.3.1.27), encoded by gvg:HMPREF0421_21239.